Model Exported from COBRA Toolbox (emilpaulitz/PCM): MetaCyc:guanosine ribonucleotides de novo biosynthesis
Organism: an organism or community that the file does not name
4 reactions and 4 genes.

1. ATP:GDP phosphotransferase (R00330), EC 2.7.4.6
   Adenosine 5-triphosphate + Guanosine diphosphate => Adenosine 5-diphosphate + Guanosine triphosphate  (chloroplast)
   Genes: LOC102594235 or LOC102604726 or lcl_NW_006238976.1_prot_NP_001274858.1_7223

2. ATP:GMP phosphotransferase (R00332), EC 2.7.4.8
   Adenosine 5-triphosphate + GMP <=> Adenosine 5-diphosphate + Guanosine diphosphate + 2 H+, proton  (chloroplast)
   Note: Imported from aragem model, gpr from Uniprot

3. IMP:NAD+ oxidoreductase (R01130), EC 1.1.1.205
   H2O, water + NAD+ + H+, proton + Inosine 5-Monophosphate <=> NADH + Xanthosine 5'-phosphate  (chloroplast)
   Note: Evidence and GPR from Uniprot or BRENDA

4. xanthosine-5'-phosphate:L-glutamine amido-ligase (AMP-forming) (R01231), EC 6.3.5.2
   H2O, water + Adenosine 5-triphosphate + Glutamine + Xanthosine 5'-phosphate => Diphosphate, Pyrophosphate + Adenosine 5-monophosphate + Glutamate + 2 H+, proton + GMP  (chloroplast)
   Genes: lcl_NW_006238987.1_prot_XP_006345169.1_8924
   Note: Evidence and GPR from Uniprot or BRENDA